Cardiolipin Biosynthesis CL(16:0/18:0/23:0/a-25:0) (SMP0206077)

Organism: Homo sapiens
Category: Metabolite Pathway / Metabolic

Description
Cardiolipin (CL) is an important component of the inner mitochondrial membrane where it constitutes about 20% of the total lipid composition. It is essential for the optimal function of numerous enzymes that are involved in mitochondrial energy metabolism (Wikipedia). Cardiolipin biosynthesis occurs mainly in the mitochondria, but there also exists an alternative synthesis route for CDP-diacylglycerol that takes place in the endoplasmic reticulum. This second route may supplement this pathway. All membrane-localized enzymes are coloured dark green in the image. First, dihydroxyacetone phosphate (or glycerone phosphate) from glycolysis is used by the cytosolic enzyme glycerol-3-phosphate dehydrogenase [NAD(+)] to synthesize sn-glycerol 3-phosphate. Second, the mitochondrial outer membrane enzyme glycerol-3-phosphate acyltransferase esterifies an acyl-group to the sn-1 position of sn-glycerol 3-phosphate to form 1-acyl-sn-glycerol 3-phosphate (lysophosphatidic acid or LPA). Third, the enzyme 1-acyl-sn-glycerol-3-phosphate acyltransferase converts LPA into phosphatidic acid (PA or 1,2-diacyl-sn-glycerol 3-phosphate) by esterifying an acyl-group to the sn-2 position of the glycerol backbone. PA is then transferred to the inner mitochondrial membrane to continue cardiolipin synthesis. Fourth, magnesium-dependent phosphatidate cytidylyltransferase catalyzes the conversion of PA into CDP-diacylglycerol. Fifth, CDP-diacylglycerol--glycerol-3-phosphate 3-phosphatidyltransferase synthesizes phosphatidylglycerophosphate (PGP). Sixth, phosphatidylglycerophosphatase and protein-tyrosine phosphatase dephosphorylates PGP to form phosphatidylglycerol (PG). Last, cardiolipin synthase catalyzes the synthesis of cardiolipin by transferring a phosphatidyl group from a second CDP-diacylglycerol to PG. It requires a divalent metal cation cofactor.

References
PMID 16678169, PMID 21173190, PMID 22409430, PMID 16460752, PMID 24549054, PMID 7772607, PMID 14702039, PMID 17974005